One subsystem of Path2Models BMID000000142452, a genome-scale metabolic model of Paenibacillus mucilaginosus K02: 47 reactions and 53 genes.
The model assigns no subsystems; reactions are grouped by the KEGG pathway of their KEGG reaction, so a group may be only a fragment of its pathway. Arrows are two-way because the pipeline did not curate directions.

- L-argininium(1+) + fumarate(2-) ⇌ (N(omega)-L-arginino)succinate(1-) in the intracellular. 2-(Nomega-L-arginino)succinate arginine-lyase (fumarate-forming) (EC 4.3.2.1), encoded by B2K_00635 or B2K_22555. KEGG R01086.
- H(+) + diphosphate(3-) + AMP + (N(omega)-L-arginino)succinate(1-) ⇌ L-citrulline zwitterion + ATP + L-aspartate(1-) in the intracellular. L-Citrulline:L-aspartate ligase (AMP-forming) (EC 6.3.4.5), encoded by B2K_00630. KEGG R01954.
- H(+) + L-citrulline zwitterion + phosphate ⇌ L-ornithinium(1+) + carbamoyl phosphate(2-) in the intracellular. Carbamoyl-phosphate:L-ornithine carbamoyltransferase (EC 2.1.3.3), encoded by B2K_00625. KEGG R01398.
- H2O + L-argininium(1+) ⇌ L-ornithinium(1+) + urea in the intracellular. L-Arginine amidinohydrolase (EC 3.5.3.1), encoded by B2K_27595 or B2K_29780. KEGG R00551.
- H2O + N(2)-acetyl-L-ornithine zwitterion ⇌ L-ornithinium(1+) + acetate in the intracellular. N2-Acetyl-L-ornithine amidohydrolase (EC 3.5.1.14, 3.5.1.16), encoded by B2K_29450 or B2K_00610. KEGG R00669.
- L-ornithinium(1+) + N-acetyl-L-glutamate(2-) ⇌ N(2)-acetyl-L-ornithine zwitterion + L-glutamate in the intracellular. N2-Acetyl-L-ornithine:L-glutamate N-acetyltransferase (EC 2.3.1.35), encoded by B2K_00610 or B2K_29450. KEGG R02282.
- H2O + NAD(+) + L-glutamate ⇌ H(+) + NADH(2-) + NH4(+) + 2-oxoglutarate in the intracellular. L-glutamate:NAD+ oxidoreductase (deaminating) (EC 1.4.1.2, 1.4.1.3, 1.4.1.4), encoded by B2K_15195 or B2K_35290 or B2K_20055 or B2K_02580 or B2K_13830 or B2K_34945. KEGG R00243.
- H2O + NADP(+) + L-glutamate ⇌ H(+) + NH4(+) + 2-oxoglutarate + NADPH in the intracellular. L-Glutamate:NADP+ oxidoreductase (deaminating) (EC 1.4.1.13, 1.4.1.2, 1.4.1.3, 1.4.1.4), encoded by B2K_20055 or B2K_02580 or B2K_13830 or B2K_15195 or B2K_34945 or B2K_35290. KEGG R00248.
- L-ornithinium(1+) + 2-oxoglutarate ⇌ L-glutamic 5-semialdehyde zwitterion + L-glutamate in the intracellular. L-Ornithine:2-oxo-acid aminotransferase (EC 2.6.1.13), encoded by B2K_29805. KEGG R00667.
- H2O + L-glutamic 5-semialdehyde zwitterion + NAD(+) ⇌ 2 H(+) + NADH(2-) + L-glutamate in the intracellular. L-Glutamate 5-semialdehyde:NAD+ oxidoreductase (EC 1.5.1.12), encoded by B2K_36805. KEGG R00245.
- H(+) + L-glutamine zwitterion + ADP + phosphate ⇌ NH4(+) + ATP + L-glutamate in the intracellular. L-Glutamate:ammonia ligase (ADP-forming) (EC 6.3.1.2), encoded by B2K_15950 or B2K_32205 or B2K_31380. KEGG R00253.
- H2O + L-glutamine zwitterion ⇌ NH4(+) + L-glutamate in the intracellular. L-Glutamine amidohydrolase (EC 1.4.1.13, 1.4.7.1, 3.5.1.2, 3.5.1.38, 4.3.3.6, 6.3.5.4, 6.3.5.5), encoded by B2K_31380 or B2K_15950 or B2K_32205. KEGG R00256.
- 2 H2O + (S)-1-pyrroline-5-carboxylate + NAD(+) ⇌ H(+) + NADH(2-) + L-glutamate in the intracellular. (S)-1-pyrroline-5-carboxylate:NAD+ oxidoreductase (EC 1.5.1.-, 1.5.1.12), encoded by B2K_36805. KEGG R00707.
- 2 H2O + (S)-1-pyrroline-5-carboxylate + NADP(+) ⇌ H(+) + NADPH + L-glutamate in the intracellular. (S)-1-pyrroline-5-carboxylate:NADP+ oxidoreductase (EC 1.5.1.12), encoded by B2K_36805. KEGG R00708.
- H(+) + CoA + N-acetyl-L-glutamate(2-) ⇌ acetyl-CoA(4-) + L-glutamate in the intracellular. acetyl-CoA:L-glutamate N-acetyltransferase (EC 2.1.4.1, 2.3.1.1), encoded by B2K_00610 or B2K_28505. KEGG R00259.
- H(+) + N-acetylputrescinium + CoA ⇌ putrescine + acetyl-CoA(4-) in the intracellular. acetyl-CoA:putrescine N-acetyltransferase (EC 2.3.1.57), encoded by B2K_17940 or B2K_18865 or B2K_23600. KEGG R01154.
- H(+) + spermidine(3+) + 5'-S-methyl-5'-thioadenosine ⇌ putrescine + S-adenosylmethioninaminium in the intracellular. S-adenosylmethioninamine:putrescine 3-aminopropyltransferase (EC 2.5.1.16), encoded by B2K_36270. KEGG R01920.
- H(+) + S-adenosyl-L-methionine ⇌ CO(2) + S-adenosylmethioninaminium in the intracellular. S-adenosyl-L-methionine carboxy-lyase [(5-deoxy-5-adenosyl)(3-aminopropyl)methylsulfonium-forming] (EC 4.1.1.50), encoded by B2K_24580 or B2K_30900. KEGG R00178.
- H(+) + 5'-S-methyl-5'-thioadenosine + spermine(4+) ⇌ spermidine(3+) + S-adenosylmethioninaminium in the intracellular. S-adenosylmethioninamine:spermidine 3-aminopropyltransferase (EC 2.5.1.16, 2.5.1.22), encoded by B2K_36270. KEGG R02869.
- 2 H(+) + urea + H2O ⇌ CO(2) + 2 NH4(+) in the intracellular. Urea amidohydrolase (EC 3.5.1.5), encoded by B2K_05550 or B2K_05555 or B2K_05560. KEGG R00131.
- 2 H(+) + N-carbamoylputrescinium(1+) + H2O ⇌ putrescine + CO(2) + NH4(+) in the intracellular. N-Carbamoylputrescine amidohydrolase (EC 3.5.1.53), encoded by B2K_13825. KEGG R01152.
- H2O + 4-guanidiniumylbutanamide(1+) ⇌ 4-guanidinobutanoic acid zwitterion + NH4(+) in the intracellular. 4-Guanidinobutanamide amidohydrolase (EC 3.5.1.4), encoded by B2K_18680 or B2K_34005. KEGG R03180.
- H2O + agmatinium(2+) ⇌ N-carbamoylputrescinium(1+) + NH4(+) in the intracellular. Agmatine iminohydrolase (EC 3.5.3.12), encoded by B2K_21980. KEGG R01416.
- H(+) + NH4(+) + 4-acetamidobutanal + hydrogen peroxide ⇌ H(+) + N-acetylputrescinium + H2O + dioxygen in the intracellular. N-Acetylputrescine:oxygen oxidoreductase(deaminating)(flavin-containing) (EC 1.4.3.4), encoded by B2K_07800. KEGG R04025.
- putrescine + acetate ⇌ N-acetylputrescinium + H2O in the intracellular. N-Acetylputrescine acetylhydrolase (EC 3.5.1.62), encoded by B2K_17940 or B2K_18865 or B2K_23600. KEGG R01156.
- L-ornithinium(1+) ⇌ L-proline + NH4(+) in the intracellular. L-ornithine ammonia-lyase (cyclizing; L-proline-forming) (EC 4.3.1.12), encoded by B2K_19445 or B2K_23125. KEGG R00671.
- H(+) + H(+) + NADH(2-) + (S)-1-pyrroline-5-carboxylate ⇌ L-proline + NAD(+) in the intracellular. L-Proline:NAD+ 5-oxidoreductase (EC 1.5.1.2, 1.5.99.8), encoded by B2K_27865 or B2K_36810. KEGG R01248.
- H(+) + H(+) + NADH(2-) + 1-pyrroline-3-hydroxy-5-carboxylate ⇌ NAD(+) + trans-4-hydroxy-L-proline zwitterion in the intracellular. trans-4-Hydroxy-L-proline:NAD+ 5-oxidoreductase (EC 1.5.1.12, 1.5.1.2), encoded by B2K_27865. KEGG R03291.
- H(+) + H(+) + NADPH + 1-pyrroline-3-hydroxy-5-carboxylate ⇌ NADP(+) + trans-4-hydroxy-L-proline zwitterion in the intracellular. trans-4-Hydroxy-L-proline:NADP+ 5-oxidoreductase (EC 1.5.1.12, 1.5.1.2), encoded by B2K_27865. KEGG R03293.
- H(+) + FADH2 + 1-pyrroline-3-hydroxy-5-carboxylate ⇌ trans-4-hydroxy-L-proline zwitterion + FAD in the intracellular. trans-4-Hydroxy-L-proline:(acceptor) oxidoreductase (EC 1.5.-.-, 1.5.1.12, 1.5.99.8), encoded by B2K_27865. KEGG R03295.
- H(+) + N-acetyl-L-gamma-glutamyl phosphate(3-) + NADPH ⇌ 2-acetamido-5-oxopentanoate + NADP(+) + phosphate in the intracellular. N-acetyl-L-glutamate-5-semialdehyde:NADP+ 5-oxidoreductase (phosphrylating) (EC 1.2.1.38), encoded by B2K_00605 or B2K_22475. KEGG R03443.
- 2 H(+) + (S)-1-pyrroline-5-carboxylate + NADPH ⇌ L-proline + NADP(+) in the intracellular. L-Proline:NADP+ 5-oxidoreductase (EC 1.5.1.2), encoded by B2K_27865 or B2K_36810. KEGG R01251.
- 2 H2O + NADP(+) + 1-pyrroline-3-hydroxy-5-carboxylate ⇌ H(+) + 4-hydroxy-L-glutamate(1-) + NADPH in the intracellular. L-1-Pyrroline-3-hydroxy-5-carboxylate:NADP+ oxidoreductase (EC 1.5.1.12), encoded by B2K_36805. KEGG R04445.
- 2 H2O + NAD(+) + 1-pyrroline-3-hydroxy-5-carboxylate ⇌ H(+) + NADH(2-) + 4-hydroxy-L-glutamate(1-) in the intracellular. L-1-Pyrroline-3-hydroxy-5-carboxylate:NAD+ oxidoreductase (EC 1.5.1.-, 1.5.1.12), encoded by B2K_36805. KEGG R04444.
- H2O + L-4-hydroxyglutamate semialdehyde + NAD(+) ⇌ 2 H(+) + NADH(2-) + 4-hydroxy-L-glutamate(1-) in the intracellular. L-erythro-4-Hydroxyglutamate:NAD+ oxidoreductase (EC 1.5.1.12, 1.5.99.8), encoded by B2K_36805 or B2K_36810. KEGG R05051.
- 4-hydroxy-L-glutamate(1-) + oxaloacetate ⇌ D-4-hydroxy-2-oxoglutarate + D-aspartate(1-) in the intracellular. D-Aspartate:2-oxoglutarate aminotransferase (EC 2.6.1.21), encoded by B2K_10090. KEGG R05053.
- pyruvate + glyoxylate ⇌ D-4-hydroxy-2-oxoglutarate in the intracellular. D-4-Hydroxy-2-oxoglutarate glyoxylate-lyase (EC 4.1.1.3, 4.1.2.14, 4.1.3.16), encoded by B2K_02570 or B2K_09340 or B2K_21700. KEGG R00471.
- 2-oxoglutarate + 4-hydroxy-L-glutamate(1-) ⇌ L-glutamate + D-4-hydroxy-2-oxoglutarate in the intracellular. L-erythro-4-hydroxyglutamate:2-oxoglutarate aminotransferase (EC 2.6.1.1, 2.6.1.23), encoded by B2K_10090. KEGG R05052.
- ATP + L-glutamate ⇌ L-gamma-glutamyl phosphate(2-) + ADP in the intracellular. ATP:L-glutamate 5-phosphotransferase (EC 2.7.2.11), encoded by B2K_27850. KEGG R00239.
- H(+) + L-gamma-glutamyl phosphate(2-) + NADPH ⇌ L-glutamic 5-semialdehyde zwitterion + NADP(+) + phosphate in the intracellular. L-glutamate-5-semialdehyde:NADP+ 5-oxidoreductase (phosphorylating) (EC 1.2.1.41), encoded by B2K_27855. KEGG R03313.
- putrescine + 2-oxoglutarate ⇌ 4-ammoniobutanal + L-glutamate in the intracellular. putrescine:2-oxoglutarate aminotransferase (EC 2.6.1.29, 2.6.1.82), encoded by B2K_35280. KEGG R01155.
- H(+) + AH2 + (S)-1-pyrroline-5-carboxylate ⇌ L-proline + an oxidized electron acceptor in the intracellular. L-proline:(acceptor) oxidoreductase (EC 1.5.99.8), encoded by B2K_36810 or B2K_27865. KEGG R01253.
- H2O + a peptide ⇌ L-proline + a peptide in the intracellular. R00135 (EC 3.4.11.5), encoded by B2K_23820. KEGG R00135.
- H2O + agmatinium(2+) ⇌ urea + putrescine in the intracellular. Agmatine amidinohydrolase (EC 3.5.3.11), encoded by B2K_35345 or B2K_36265. KEGG R01157.
- H2O + N-acetyl-L-citrullinate ⇌ L-citrulline zwitterion + acetate in the intracellular. N-acetyl-L-citrulline amidohydrolase (EC 3.5.1.16, 3.5.1.-), encoded by B2K_29450. KEGG R09107.
- ATP + N-acetyl-L-glutamate(2-) ⇌ N-acetyl-L-gamma-glutamyl phosphate(3-) + ADP in the intracellular. ATP:N-acetyl-L-glutamate 5-phosphotransferase (EC 2.7.2.8), encoded by B2K_00615. KEGG R02649.
- creatinine + H2O ⇌ creatine zwitterion in the intracellular. Creatinine amidohydrolase (EC 3.5.2.10), encoded by B2K_10570 or B2K_17830. KEGG R01884.

Subsystem: Arginine and proline metabolism